One subsystem of flattened_model_test (manuelgloeckler/ncmw), a genome-scale metabolic model of an organism or community that the file does not name: 16 reactions and 17 genes.

- ATP_C10H16N5O13P3 + 5-Phospho-alpha-D-ribose 1-diphosphate_C5H13O14P3 → Diphosphate_H4O7P2 + 1-(5-Phosphoribosyl)-ATP_C15H25N5O20P4 in the cytosol. ATP phosphoribosyltransferase (EC 2.4.2.17), encoded by FAEPRAA2165_00489.
- H2O_H2O + 1-(5-Phosphoribosyl)-ATP_C15H25N5O20P4 → H+ + Diphosphate_H4O7P2 + 1-(5-Phosphoribosyl)-AMP_C15H23N5O14P2 in the cytosol. phosphoribosyl-ATP pyrophosphatase (EC 3.6.1.31), encoded by FAEPRAA2165_00481.
- H2O_H2O + 1-(5-Phosphoribosyl)-AMP_C15H23N5O14P2 → 1-(5-Phosphoribosyl)-5-[(5-phosphoribosylamino)methylideneamino]imidazole-4-carboxamide_C15H25N5O15P2 in the cytosol. phosphoribosyl-AMP cyclohydrolase (EC 3.5.4.19), encoded by FAEPRAA2165_00481.
- 1-(5-Phosphoribosyl)-5-[(5-phosphoribosylamino)methylideneamino]imidazole-4-carboxamide_C15H25N5O15P2 ⇌ 5-[(5-phospho-1-deoxyribulos-1-ylamino)methylideneamino]-1-(5-phosphoribosyl)imidazole-4-carboxamide_C15H25N5O15P2 in the cytosol. 1-(5-phosphoribosyl)-5-[(5-phosphoribosylamino)methylideneamino)imidazole-4-carboxamide isomerase (EC 5.3.1.16), encoded by FAEPRAA2165_00483.
- L-Glutamine_C5H10N2O3 + 5-[(5-phospho-1-deoxyribulos-1-ylamino)methylideneamino]-1-(5-phosphoribosyl)imidazole-4-carboxamide_C15H25N5O15P2 → H+ + L-Glutamate_C5H9NO4 + 5-Amino-1-(5-Phospho-D-ribosyl)imidazole-4-carboxamide_C9H15N4O8P + D-erythro-1-(Imidazol-4-yl)glycerol 3-phosphate_C6H11N2O6P in the cytosol. Imidazole-glycerol-3-phosphate synthase, encoded by FAEPRAA2165_00482 and FAEPRAA2165_00484.
- L-Glutamate_C5H9NO4 + 3-(Imidazol-4-yl)-2-oxopropyl phosphate_C6H9N2O5P → 2-Oxoglutarate_C5H6O5 + L-Histidinol phosphate_C6H12N3O4P in the cytosol. histidinol-phosphate transaminase (EC 2.6.1.9), encoded by FAEPRAA2165_00486.
- H2O_H2O + L-Histidinol phosphate_C6H12N3O4P → Phosphate_H3O4P + L-Histidinol_C6H11N3O in the cytosol. histidinol-phosphatase (EC 3.1.3.15), encoded by FAEPRAA2165_00480.
- D-erythro-1-(Imidazol-4-yl)glycerol 3-phosphate_C6H11N2O6P → H2O_H2O + 3-(Imidazol-4-yl)-2-oxopropyl phosphate_C6H9N2O5P in the cytosol. imidazoleglycerol-phosphate dehydratase (EC 4.2.1.19), encoded by FAEPRAA2165_00485.
- ATP_C10H16N5O13P3 + 5-Phospho-alpha-D-ribose 1-diphosphate_C5H13O14P3 → Diphosphate_H4O7P2 + 1-(5-Phosphoribosyl)-ATP_C15H25N5O20P4 in the cytosol. ATP phosphoribosyltransferase (EC 2.4.2.17), encoded by BIFADO_01205.
- H2O_H2O + 1-(5-Phosphoribosyl)-ATP_C15H25N5O20P4 → H+ + Diphosphate_H4O7P2 + 1-(5-Phosphoribosyl)-AMP_C15H23N5O14P2 in the cytosol. phosphoribosyl-ATP pyrophosphatase (EC 3.6.1.31), encoded by BIFADO_01206.
- H2O_H2O + 1-(5-Phosphoribosyl)-AMP_C15H23N5O14P2 → 1-(5-Phosphoribosyl)-5-[(5-phosphoribosylamino)methylideneamino]imidazole-4-carboxamide_C15H25N5O15P2 in the cytosol. phosphoribosyl-AMP cyclohydrolase (EC 3.5.4.19), encoded by BIFADO_01212.
- 1-(5-Phosphoribosyl)-5-[(5-phosphoribosylamino)methylideneamino]imidazole-4-carboxamide_C15H25N5O15P2 ⇌ 5-[(5-phospho-1-deoxyribulos-1-ylamino)methylideneamino]-1-(5-phosphoribosyl)imidazole-4-carboxamide_C15H25N5O15P2 in the cytosol. 1-(5-phosphoribosyl)-5-[(5-phosphoribosylamino)methylideneamino)imidazole-4-carboxamide isomerase (EC 5.3.1.16), encoded by BIFADO_02239.
- L-Glutamine_C5H10N2O3 + 5-[(5-phospho-1-deoxyribulos-1-ylamino)methylideneamino]-1-(5-phosphoribosyl)imidazole-4-carboxamide_C15H25N5O15P2 → H+ + L-Glutamate_C5H9NO4 + 5-Amino-1-(5-Phospho-D-ribosyl)imidazole-4-carboxamide_C9H15N4O8P + D-erythro-1-(Imidazol-4-yl)glycerol 3-phosphate_C6H11N2O6P in the cytosol. Imidazole-glycerol-3-phosphate synthase, encoded by BIFADO_01213 and BIFADO_02240.
- L-Glutamate_C5H9NO4 + 3-(Imidazol-4-yl)-2-oxopropyl phosphate_C6H9N2O5P → 2-Oxoglutarate_C5H6O5 + L-Histidinol phosphate_C6H12N3O4P in the cytosol. histidinol-phosphate transaminase (EC 2.6.1.9), encoded by BIFADO_02243.
- D-erythro-1-(Imidazol-4-yl)glycerol 3-phosphate_C6H11N2O6P → H2O_H2O + 3-(Imidazol-4-yl)-2-oxopropyl phosphate_C6H9N2O5P in the cytosol. imidazoleglycerol-phosphate dehydratase (EC 4.2.1.19), encoded by BIFADO_02242.
- H2O_H2O + 2 NAD+_C21H27N7O14P2 + L-Histidinol_C6H11N3O → 3 H+ + 2 NADH_C21H29N7O14P2 + L-Histidine_C6H9N3O2 in the cytosol. histidinol dehydrogenase (EC 1.1.1.23), encoded by BIFADO_02244.

Genes: FAEPRAA2165_00489, FAEPRAA2165_00481, FAEPRAA2165_00483, FAEPRAA2165_00482, FAEPRAA2165_00484, FAEPRAA2165_00485, FAEPRAA2165_00486, FAEPRAA2165_00480, BIFADO_01205, BIFADO_01206, BIFADO_01212, BIFADO_02239, BIFADO_01213, BIFADO_02240, BIFADO_02242, BIFADO_02243, BIFADO_02244

Subsystem: Histidine